A KEGG organism pathway
Organism: Haemophilus influenzae 477 (Prokaryotes > Bacteria > other Gammaproteobacteria > Haemophilus)
Derived from the reference map by orthology, which does not show that the pathway is active here.

Reaction sequence 1 (genes listed for only part of it)
Step 1: L-Aspartate => 4-Phospho-L-aspartate. ATP + L-Aspartate <=> ADP + 4-Phospho-L-aspartate (R00480, EC 2.7.2.4). Catalysed by bifunctional aspartokinase / homoserine dehydrogenase 1: thrA (NTHI477_01119).
Step 2: 4-Phospho-L-aspartate => L-Aspartate 4-semialdehyde. L-Aspartate 4-semialdehyde + Orthophosphate + NADP+ <=> 4-Phospho-L-aspartate + NADPH + H+ (R02291, EC 1.2.1.11). Catalysed by aspartate-semialdehyde dehydrogenase: asd (NTHI477_01746).
Step 3: L-Aspartate 4-semialdehyde <=> L-Homoserine. L-Homoserine + NAD+ <=> L-Aspartate 4-semialdehyde + NADH + H+ (R01773, EC 1.1.1.3). Catalysed by bifunctional aspartokinase / homoserine dehydrogenase 1: thrA. Alternatively: L-Homoserine + NADP+ <=> L-Aspartate 4-semialdehyde + NADPH + H+ (R01775, EC 1.1.1.3). Catalysed by bifunctional aspartokinase / homoserine dehydrogenase 1: thrA.
Step 4: L-Homoserine <=> O-Succinyl-L-homoserine. Succinyl-CoA + L-Homoserine <=> CoA + O-Succinyl-L-homoserine (R01777, EC 2.3.1.46). Catalysed by homoserine O-acetyltransferase/O-succinyltransferase: metX (NTHI477_00390).
Step 5: O-Succinyl-L-homoserine => L-Cystathionine. O-Succinyl-L-homoserine + L-Cysteine <=> L-Cystathionine + Succinate (R03260, EC 2.5.1.48). Catalysed by cystathionine gamma-synthase: metI_2 (NTHI477_01112).
Step 6: From the product of step 3: L-Homoserine => O-Phospho-L-homoserine. ATP + L-Homoserine <=> ADP + O-Phospho-L-homoserine (R01771, EC 2.7.1.39). Catalysed by homoserine kinase: thrB (NTHI477_01118).
Step 7: O-Phospho-L-homoserine => L-Cystathionine. Reaction R13363. No gene is listed for this step.
Step 8: L-Cystathionine => L-Homocysteine. L-Cystathionine + H2O <=> L-Homocysteine + Ammonia + Pyruvate (R01286, EC 4.4.1.13). Catalysed by cysteine-S-conjugate beta-lyase: metC (NTHI477_01155); cysteine-S-conjugate beta-lyase: patB (NTHI477_00624).
Step 9: L-Homocysteine => L-Methionine. 5-Methyltetrahydropteroyltri-L-glutamate + L-Homocysteine <=> Tetrahydropteroyltri-L-glutamate + L-Methionine (R04405, EC 2.1.1.14). Catalysed by 5-methyltetrahydropteroyltriglutamate--homocysteine methyltransferase: metE (NTHI477_00037).

Reaction sequence 2
Step 1: L-Serine <=> O-Acetyl-L-serine. L-Serine + Acetyl-CoA <=> O-Acetyl-L-serine + CoA (R00586, EC 2.3.1.30). Catalysed by serine O-acetyltransferase: cysE (NTHI477_01008).
Step 2: O-Acetyl-L-serine + Hydrogen sulfide => L-Cysteine. O-Acetyl-L-serine + Hydrogen sulfide <=> L-Cysteine + Acetate (R00897, EC 2.5.1.47). Catalysed by cysteine synthase: cysK (NTHI477_00629).

Reaction sequence 3 (genes listed for only part of it)
Step 1: L-Methionine => S-Adenosyl-L-methionine. Orthophosphate + Diphosphate + S-Adenosyl-L-methionine <=> ATP + L-Methionine + H2O (R00177, EC 2.5.1.6). Catalysed by S-adenosylmethionine synthetase: metK (NTHI477_00564).
Step 2: S-Adenosyl-L-methionine => S-Adenosyl-L-homocysteine. Reaction R10404. No gene is listed for this step.
Step 3: S-Adenosyl-L-homocysteine => S-Ribosyl-L-homocysteine. S-Adenosyl-L-homocysteine + H2O <=> S-Ribosyl-L-homocysteine + Adenine (R00194, EC 3.2.2.9). Catalysed by adenosylhomocysteine nucleosidase: mtnN (NTHI477_00522).
Step 4: S-Ribosyl-L-homocysteine => L-Homocysteine. S-Ribosyl-L-homocysteine <=> (S)-4,5-Dihydroxypentane-2,3-dione + L-Homocysteine (R01291, EC 4.4.1.21). Catalysed by S-ribosylhomocysteine lyase: luxS (NTHI477_01605).
Step 5: L-Homocysteine => L-Cystathionine. Reaction R10305. No gene is listed for this step.
Step 6: L-Cystathionine <=> L-Cysteine. Reaction R01001. No gene is listed for this step.

Further reactions
  5'-Methylthioadenosine => 5-Methylthio-D-ribose. 5'-Methylthioadenosine + H2O <=> Adenine + 5-Methylthio-D-ribose (R01401, EC 3.2.2.9). Catalysed by adenosylhomocysteine nucleosidase: mtnN.
  5'-Methylthioadenosine => S-Methyl-5-thio-D-ribose 1-phosphate. 5'-Methylthioadenosine + Orthophosphate <=> Adenine + S-Methyl-5-thio-D-ribose 1-phosphate (R01402, EC 2.4.2.28). Catalysed by purine-nucleoside/S-methyl-5'-thioadenosine phosphorylase / adenosine deaminase: yfiH (NTHI477_01206).
  S-Adenosyl-L-methionine => S-Adenosyl-L-homocysteine. S-Adenosyl-L-methionine + DNA cytosine <=> S-Adenosyl-L-homocysteine + 5-Methylcytosine in DNA (R04858, EC 2.1.1.37). Catalysed by DNA (cytosine-5)-methyltransferase 1: hhaIM (NTHI477_00288), hpaIIM (NTHI477_01489).
  L-Homoserine => O-Acetyl-L-homoserine. Acetyl-CoA + L-Homoserine <=> CoA + O-Acetyl-L-homoserine (R01776, EC 2.3.1.31). Catalysed by homoserine O-acetyltransferase/O-succinyltransferase: metX.
  O-Acetyl-L-homoserine => L-Homocysteine. O-Acetyl-L-homoserine + Thiosulfate + Thioredoxin + H+ <=> L-Homocysteine + Sulfite + Thioredoxin disulfide + Acetate (R02026). Catalysed by cystathionine gamma-synthase: metI_2.
  O-Acetyl-L-homoserine => L-Cystathionine. O-Acetyl-L-homoserine + L-Cysteine <=> L-Cystathionine + Acetate (R03217, EC 2.5.1.48). Catalysed by cystathionine gamma-synthase: metI_2.
  O-Succinyl-L-homoserine => 2-Oxobutanoate. O-Succinyl-L-homoserine + H2O <=> 2-Oxobutanoate + Succinate + Ammonia (R00999, EC 2.5.1.48). Catalysed by cystathionine gamma-synthase: metI_2.
  2-Oxobutanoate <=> (S)-2-Aminobutanoate. (S)-2-Aminobutanoate + 2-Oxoglutarate <=> 2-Oxobutanoate + L-Glutamate (R10991, EC 2.6.1.42). Catalysed by branched-chain amino acid aminotransferase: ilvE (NTHI477_00545).
  O-Succinyl-L-homoserine => L-Homocysteine. O-Succinyl-L-homoserine + Hydrogen sulfide <=> L-Homocysteine + Succinate (R01288, EC 2.5.1.48). Catalysed by cystathionine gamma-synthase: metI_2.
  L-Cysteine <=> Pyruvate. L-Cysteine + H2O <=> Hydrogen sulfide + Pyruvate + Ammonia (R00782, EC 4.4.1.13). Catalysed by cysteine-S-conjugate beta-lyase: metC; cysteine-S-conjugate beta-lyase: patB.
  3-Sulfino-L-alanine => 3-Sulfinylpyruvate. 3-Sulfino-L-alanine + 2-Oxoglutarate <=> 3-Sulfinylpyruvate + L-Glutamate (R02619, EC 2.6.1.1). Catalysed by aspartate aminotransferase: aspC (NTHI477_00488).
  L-Cysteine <=> Mercaptopyruvate. L-Cysteine + 2-Oxoglutarate <=> Mercaptopyruvate + Glutamate (R00896, EC 2.6.1.1). Catalysed by aspartate aminotransferase: aspC.
  L-Cysteate <=> 3-Sulfopyruvate. L-Cysteate + 2-Oxoglutarate <=> 3-Sulfopyruvate + L-Glutamate (R02433, EC 2.6.1.1). Catalysed by aspartate aminotransferase: aspC.
  L-Cystine => Thiocysteine. L-Cystine + H2O <=> Pyruvate + Ammonia + Thiocysteine (R02408, EC 4.4.1.13). Catalysed by cysteine-S-conjugate beta-lyase: metC; cysteine-S-conjugate beta-lyase: patB.
  L-Serine => Dehydroalanine. L-Serine <=> Dehydroalanine + H2O (R00590, EC 4.3.1.17). Catalysed by L-serine dehydratase: sdaA (NTHI477_01332).
  O-Phospho-L-serine <=> 3-Phosphonooxypyruvate. O-Phospho-L-serine + 2-Oxoglutarate <=> 3-Phosphonooxypyruvate + L-Glutamate (R04173, EC 2.6.1.52). Catalysed by phosphoserine aminotransferase: serC (NTHI477_00569).
  3-Phosphonooxypyruvate <=> 3-Phospho-D-glycerate. 3-Phospho-D-glycerate + NAD+ <=> 3-Phosphonooxypyruvate + NADH + H+ (R01513, EC 1.1.1.95). Catalysed by D-3-phosphoglycerate dehydrogenase / 2-oxoglutarate reductase: serA (NTHI477_01580).
  O-Phospho-L-serine => L-Cysteine. O-Phospho-L-serine + Hydrogen sulfide <=> L-Cysteine + Orthophosphate (R07274, EC 2.5.1.47). Catalysed by cysteine synthase: cysK.
  (2R)-3-Sulfolactate <=> 3-Sulfopyruvate. (2R)-3-Sulfolactate + NAD+ <=> 3-Sulfopyruvate + NADH + H+ (R07136, EC 1.1.1.37). Catalysed by malate dehydrogenase: mdh (NTHI477_00528).

Compounds on the reference map, across all species
S-Adenosyl-L-methionine; S-Adenosyl-L-homocysteine; Pyruvate; L-Alanine; L-Aspartate; Glutathione; Sulfate; L-Serine; L-Methionine; Sulfite; L-Cysteine; 2-Oxobutanoate; L-Homocysteine; 5'-Methylthioadenosine; 3-Phospho-D-glycerate; L-Homoserine; Hydrogen sulfide; Methanethiol; L-Aspartate 4-semialdehyde; L-Cystine; L-Cysteate; 3-Sulfino-L-alanine; D-Cysteine; Mercaptopyruvate; O-Acetyl-L-serine; O-Phospho-L-serine; O-Acetyl-L-homoserine; O-Phospho-L-homoserine; O-Succinyl-L-homoserine; S-Adenosylmethioninamine; 4-Methylthio-2-oxobutanoic acid; 1-Aminocyclopropane-1-carboxylate; L-Homocystine; Thiocysteine; Dehydroalanine; L-Cystathionine; (S)-2-Aminobutanoate; L-Methionine S-oxide; 4-Phospho-L-aspartate; 5-Methylthio-D-ribose; N-Formylmethionine; 3-Phosphonooxypyruvate; S-Inosyl-L-homocysteine; S-Ribosyl-L-homocysteine; S-Methyl-5-thio-D-ribose 1-phosphate; S-Methyl-5-thio-D-ribulose 1-phosphate; Nicotianamine; Aminoacyl-L-methionine; S-Glutathionyl-L-cysteine; 3-Sulfinylpyruvate; 3-Sulfopyruvate; 3-Mercaptolactate; S-Sulfo-L-cysteine; Ethylene; 3-(Methylthio)propanoate; Sulfur dioxide; 1-Deoxy-D-xylulose 5-phosphate; HSO3-; (S)-3-Sulfolactate; (2R)-3-Sulfolactate; 1,2-Dihydroxy-5-(methylthio)pent-1-en-3-one; 2,3-Diketo-5-methylthiopentyl-1-phosphate; 2-Hydroxy-3-keto-5-methylthiopentenyl-1-phosphate; N-Acyl-L-homoserine lactone; 5'-S-Methyl-5'-thioinosine; gamma-L-Glutamyl-L-2-aminobutyrate; Ophthalmate; S-Methyl-1-thio-D-xylulose 5-phosphate

Name of this pathway: Cysteine and methionine metabolism - Haemophilus influenzae 477
KEGG pathway hiw00270
Class: Metabolism > Amino acid metabolism

Cysteine and methionine are sulfur-containing amino acids. Cysteine is synthesized from serine through different pathways in different organism groups. In bacteria and plants, cysteine is converted from serine (via acetylserine) by transfer of hydrogen sulfide. In animals, methionine-derived homocysteine is used as sulfur source and its condensation product with serine (cystathionine) is converted to cysteine. Cysteine is metabolized to pyruvate in multiple routes. Methionine is an essential amino acid, which animals cannot synthesize. In bacteria and plants, methionine is synthesized from aspartate. S-Adenosylmethionine (SAM), synthesized from methionine and ATP, is a methyl group donor in many important transfer reactions including DNA methylation for regulation of gene expression. SAM may also be used to regenerate methionine in the methionine salvage pathway.

Modules complete in this genome
  Cysteine biosynthesis, serine => cysteine (M00021)
  Methionine biosynthesis, aspartate => homoserine => methionine (M00017)

Related pathways
  Glycolysis / Gluconeogenesis; Alanine, aspartate and glutamate metabolism; Glycine, serine and threonine metabolism; Valine, leucine and isoleucine biosynthesis; Taurine and hypotaurine metabolism; Glutathione metabolism; Pyruvate metabolism; Propanoate metabolism; Pantothenate and CoA biosynthesis; Terpenoid backbone biosynthesis; Sulfur metabolism
